type I lipoteichoic acid biosynthesis (S. aureus) in Haemophilus haemolyticus
Subsystem of Generated by homology with MetaCyc database (JunGeng/Microbiota-D3), a genome-scale metabolic model of Haemophilus haemolyticus. It holds 5 reactions and 6 genes.

- alpha-D-glucopyranose 1-phosphate + H+ + UTP ⇌ UDP-alpha-D-glucose + diphosphate in the system. UTP-glucose-1-phosphate uridylyltransferase;UTP--glucose-1-phosphate uridylyltransferase;UDP-glucose pyrophosphorylase;UTPmdashglucose-1-phosphate uridylyltransferase;UTP:glucose-1-phosphate uridylyltransferase;UDP-galactose/glucose pyrophosphorylase;UDP-D-glucose pyrophosphorylase (EC 2.7.7.64, 2.7.7.9), encoded by WP_005644374.1. PMID 16829585. Rhea 19892; KEGG R00289.
- ATP + 1,2-Diacyl-sn-glycerol → ADP + 1-acyl-2-hexadecenoyl-sn-glycero-3-phosphate + H+ in the system. diacylglycerol kinase (EC 2.7.1.107), encoded by WP_005627042.1. Rhea 10272; KEGG R02240.
- CTP + 1-acyl-2-hexadecenoyl-sn-glycero-3-phosphate + H+ → CDP-DAG + diphosphate in the system. phosphatidate cytidylyltransferase;CTP:phosphatidate cytidyltransferase;CDP-diacylglycerol synthase (EC 2.7.7.41), encoded by WP_005645611.1. Rhea 16230; KEGG R01799.
- CDP-DAG + sn-glycerol 3-phosphate → CMP + 1-(3-sn-phosphatidyl)-sn-glycerol 3-phosphate + H+ in the system. CDP-diacylglycerol glycerol-3-phosphate 3-phosphatidyltransferase;phosphatidylglycerophosphate synthase;CDP-diacylglycerol--glycerol-3-phosphate 3-phosphatidyltransferase;phosphatidylglycerolphosphate synthase (EC 2.7.8.5), encoded by pgsA [WP_005625600.1]. Rhea 12593; KEGG R01801.
- 1-(3-sn-phosphatidyl)-sn-glycerol 3-phosphate + H2O → L-1-PHOSPHATIDYL-GLYCEROL + phosphate in the system. phosphatidylglycerophosphatase;phosphatidylglycerolphosphate phosphatase (EC 3.1.3.27), encoded by WP_005644973.1 or WP_005646547.1. Rhea 16725; KEGG R02029.

Genes: WP_005644374.1, WP_005627042.1, WP_005645611.1, pgsA, WP_005644973.1, WP_005646547.1